Pathway: Penicillin and cephalosporin biosynthesis - Burkholderia vietnamiensis LMG 10929
KEGG pathway bve00311
Organism: Burkholderia vietnamiensis LMG 10929 (Prokaryotes > Bacteria > Betaproteobacteria > Burkholderia)
Derived from the reference map by orthology, which does not show that the pathway is active here.
Class: Metabolism > Biosynthesis of other secondary metabolites

Reactions
* Penicillin => Penicilloic acid. Penicillin + H2O <=> Penicilloic acid (R06363, EC 3.5.2.6). Catalysed by beta-lactamase class A: bla (AK36_3450), AK36_3768, AK36_4179.
